v4.1.2 (JBiaggi/GECKO): Transport, nucleus
Organism: Yarrowia lipolytica
4 reactions.

reaction | equation | compartment | EC | gene rule | PMID
y103632: 1-phosphatidyl-1D-myo-inositol 4,5-bisphosphate transport, nucleus-cytoplasm | 1-phosphatidyl-1D-myo-inositol 4,5-bisphosphate [nucleus] => 1-phosphatidyl-1D-myo-inositol 4,5-bisphosphate [cytoplasm] | several | - | - | -
y103632_REV: 1-phosphatidyl-1D-myo-inositol 4,5-bisphosphate transport, nucleus-cytoplasm (reversible) | 1-phosphatidyl-1D-myo-inositol 4,5-bisphosphate [cytoplasm] => 1-phosphatidyl-1D-myo-inositol 4,5-bisphosphate [nucleus] | several | - | - | -
y103640: diglyceride transport, nucleus-cytoplasm | diglyceride [nucleus] => diglyceride [cytoplasm] | several | - | - | -
y103640_REV: diglyceride transport, nucleus-cytoplasm (reversible) | diglyceride [cytoplasm] => diglyceride [nucleus] | several | - | - | -